Cardiolipin Biosynthesis CL(i-13:0/18:2(9Z,11Z)/a-13:0/a-25:0)[rac] (SMP0353708)

Organism: Homo sapiens
Category: Metabolite Pathway / Metabolic

Summary
Cardiolipin (CL) is an important component of the inner mitochondrial membrane where it constitutes about 20% of the total lipid composition. It is essential for the optimal function of numerous enzymes that are involved in mitochondrial energy metabolism (Wikipedia). Cardiolipin biosynthesis occurs mainly in the mitochondria, but there also exists an alternative synthesis route for CDP-diacylglycerol that takes place in the endoplasmic reticulum. This second route may supplement this pathway. All membrane-localized enzymes are coloured dark green in the image. First, dihydroxyacetone phosphate (or glycerone phosphate) from glycolysis is used by the cytosolic enzyme glycerol-3-phosphate dehydrogenase [NAD(+)] to synthesize sn-glycerol 3-phosphate. Second, the mitochondrial outer membrane enzyme glycerol-3-phosphate acyltransferase esterifies an acyl-group to the sn-1 position of sn-glycerol 3-phosphate to form 1-acyl-sn-glycerol 3-phosphate (lysophosphatidic acid or LPA). Third, the enzyme 1-acyl-sn-glycerol-3-phosphate acyltransferase converts LPA into phosphatidic acid (PA or 1,2-diacyl-sn-glycerol 3-phosphate) by esterifying an acyl-group to the sn-2 position of the glycerol backbone. PA is then transferred to the inner mitochondrial membrane to continue cardiolipin synthesis. Fourth, magnesium-dependent phosphatidate cytidylyltransferase catalyzes the conversion of PA into CDP-diacylglycerol. Fifth, CDP-diacylglycerol--glycerol-3-phosphate 3-phosphatidyltransferase synthesizes phosphatidylglycerophosphate (PGP). Sixth, phosphatidylglycerophosphatase and protein-tyrosine phosphatase dephosphorylates PGP to form phosphatidylglycerol (PG). Last, cardiolipin synthase catalyzes the synthesis of cardiolipin by transferring a phosphatidyl group from a second CDP-diacylglycerol to PG. It requires a divalent metal cation cofactor.

Reactions among these elements
1. Dihydroxyacetone phosphate + NADH => Glycerol 3-phosphate + NAD; catalyst: Glycerol-3-phosphate dehydrogenase [NAD(+)], cytoplasmic (GPD1)
2. Isotridecanoyl-CoA + Glycerol 3-phosphate => Coenzyme A + LysoPA(i-13:0/0:0); catalyst: Glycerol-3-phosphate acyltransferase (GPAM)
3. LysoPA(i-13:0/0:0) + (9Z,11Z)-Octadecadienoyl-CoA => PA(i-13:0/18:2(9Z,11Z)) + Coenzyme A; catalyst: 1-Acyl-sn-glycerol-3-phosphate acyltransferase epsilon (AGPAT5)
4. Cytidine triphosphate + PA(i-13:0/18:2(9Z,11Z)) => Pyrophosphate + CDP-DG(i-13:0/18:2(9Z,11Z)); catalyst: Phosphatidate cytidylyltransferase 2 (CDS2)
5. CDP-DG(i-13:0/18:2(9Z,11Z)) + Glycerol 3-phosphate => PGP(i-13:0/18:2(9Z,11Z)) + Cytidine monophosphate; catalyst: CDP-diacylglycerol--glycerol-3-phosphate 3-phosphatidyltransferase, mitochondrial (PGS1)

Proteins
Glycerol-3-phosphate dehydrogenase [NAD(+)], cytoplasmic (GPD1, P21695); 1-Acyl-sn-glycerol-3-phosphate acyltransferase epsilon (AGPAT5, Q9NUQ2); Phosphatidate cytidylyltransferase 2 (CDS2, O95674); CDP-diacylglycerol--glycerol-3-phosphate 3-phosphatidyltransferase, mitochondrial (PGS1, Q32NB8); Phosphatidylglycerophosphatase and protein-tyrosine phosphatase 1 (PTPMT1, Q8WUK0); Cardiolipin synthase (CRLS1, Q9UJA2); Glycerol-3-phosphate acyltransferase

Genes in the diagram
GPAM

Metabolites
(9Z,11Z)-Octadecadienoyl-CoA; CDP-DG(a-13:0/a-25:0); CDP-DG(i-13:0/18:2(9Z,11Z)); Coenzyme A; Cytidine monophosphate; Cytidine triphosphate; Dihydroxyacetone phosphate; Glycerol 3-phosphate; Hydrogen Ion; Isotridecanoyl-CoA; LysoPA(i-13:0/0:0); NAD; NADH; PA(i-13:0/18:2(9Z,11Z)); PG(16:0/16:0); PGP(i-13:0/18:2(9Z,11Z)); Phosphate; Pyrophosphate; Water

References
PMID 16678169, PMID 21173190, PMID 22409430, PMID 16460752, PMID 24549054, PMID 7772607, PMID 14702039, PMID 17974005